A KEGG organism pathway
Organism: Aphidius gifuensis (Eukaryotes > Animals > Insects > Hymenoptera) (part 5 of 9)
Projected from a reference pathway through KEGG orthologs, so not all of it need apply to this organism.

Reaction sequence 77 (genes listed for only part of it):
3) Dopamine <=> L-Noradrenaline. Dopamine + 2 Ascorbate + Oxygen <=> L-Noradrenaline + 2 Monodehydroascorbate + H2O (R02535, EC 1.14.17.1). Catalysed by dopamine beta-monooxygenase: Tbh (122857242).
4) L-Noradrenaline <=> L-Adrenaline. Reaction R02533. No gene is listed for this step.

Reaction sequence 78 (genes listed for only part of it):
1) Dermatan sulfate <=> (GalNAc)2 (GlcA)1 (LIdoA)1 (S)3. Reaction R07820. No gene is listed for this step.
2) (GalNAc)2 (GlcA)1 (LIdoA)1 (S)3 <=> (GalNAc)2 (GlcA)1 (LIdoA)1 (S)2. G13041 + H2O <=> G13042 + Sulfate (R07821, EC 3.1.6.13). Catalysed by iduronate 2-sulfatase: Ids.
3) (GalNAc)2 (GlcA)1 (LIdoA)1 (S)2 <=> (GalNAc)2 (GlcA)1 (S)2. Reaction R07822. No gene is listed for this step.
4) (GalNAc)2 (GlcA)1 (S)2 <=> (GalNAc)2 (GlcA)1 (S)1. G12336 + H2O <=> G13043 + Sulfate (R07823, EC 3.1.6.12). Catalysed by arylsulfatase B: 122853211, 122856674, 122858330.
5) (GalNAc)2 (GlcA)1 (S)1 <=> DWA-2. G13043 + H2O <=> DWA-2 + N-Acetylgalactosamine (R07824, EC 3.2.1.35). Catalysed by hyaluronoglucosaminidase: 122848107.

Reaction sequence 79 (genes listed for only part of it):
1) D-Glucose 1-phosphate <=> UDP-glucose. Reaction R00289 (UGP), as in step 3 of reaction sequence 51.
2) UDP-glucose <=> Amylose. UDP-glucose + Amylose <=> UDP + Amylose (R00292, EC 2.4.1.11). Catalysed by glycogen synthase: GlyS (122858672).
3) From the substrate of step 1: D-Glucose 1-phosphate <=> ADP-glucose. Reaction R00948. No gene is listed for this step.
4) ADP-glucose <=> Amylose. Reaction R02421. No gene is listed for this step.
5) Amylose <=> Starch (R02110, EC 2.4.1.18). Catalysed by 1,4-alpha-glucan branching enzyme: AGBE (122853396).

Reaction sequence 80 (genes listed for only part of it):
1) L-Tryptophan <=> 5-Hydroxy-L-tryptophan. Tetrahydrobiopterin + L-Tryptophan + Oxygen <=> 5-Hydroxy-L-tryptophan + Dihydrobiopterin + H2O (R01814, EC 1.14.16.4). Catalysed by tryptophan 5-monooxygenase: Trhn (122856599).
2) 5-Hydroxy-L-tryptophan <=> Serotonin. 5-Hydroxy-L-tryptophan <=> Serotonin + CO2 (R02701, EC 4.1.1.28). Catalysed by aromatic-L-amino-acid/L-tryptophan decarboxylase: 122847350, Ddc.
3) Serotonin <=> N-Acetylserotonin. Reaction R02911. No gene is listed for this step.
4) N-Acetylserotonin <=> Melatonin. Reaction R03130. No gene is listed for this step.

Reaction sequence 81 (genes listed for only part of it):
1) Choline <=> Choline phosphate. ATP + Choline <=> ADP + Choline phosphate (R01021, EC 2.7.1.32). Catalysed by choline/ethanolamine kinase: 122858641.
2) Choline phosphate <=> CDP-choline. CTP + Choline phosphate <=> Diphosphate + CDP-choline (R01890, EC 2.7.7.15). Catalysed by choline-phosphate cytidylyltransferase: 122857107.
3) CDP-choline <=> Phosphatidylcholine. Reaction R01321. No gene is listed for this step.

Reaction sequence 82 (genes listed for only part of it):
1) Phosphatidate <=> CDP-diacylglycerol. CTP + Phosphatidate <=> Diphosphate + CDP-diacylglycerol (R01799, EC 2.7.7.41). Catalysed by phosphatidate cytidylyltransferase: Cds (122848328).
2) CDP-diacylglycerol <=> Phosphatidylserine. Reaction R01800. No gene is listed for this step.
3) Phosphatidylserine <=> Phosphatidylethanolamine. Phosphatidylserine <=> Phosphatidylethanolamine + CO2 (R02055, EC 4.1.1.65). Catalysed by phosphatidylserine decarboxylase: Pisd (122859129).

Reaction sequence 83 (genes listed for only part of it):
1) Lycopene <=> 3,4-Dehydrolycopene. Lycopene + Reduced acceptor + Oxygen <=> 3,4-Dehydrolycopene + Acceptor + H2O (R07518, EC 1.3.99.30). Catalysed by phytoene desaturase (3,4-didehydrolycopene-forming): 122854590, 122854592, 122854593.
2) 3,4-Dehydrolycopene <=> Torulene (R10508, EC 5.5.1.19). Catalysed by 15-cis-phytoene synthase / lycopene beta-cyclase: 122854487.
3) Torulene <=> 4'-Apo-beta,psi-caroten-4'-al. Reaction R09782. No gene is listed for this step.
4) 4'-Apo-beta,psi-caroten-4'-al <=> Neurosporaxanthin. Reaction R09783. No gene is listed for this step.

Further reactions:
(25R)-3alpha,7alpha,12alpha-Trihydroxy-5beta-cholestan-26-oyl-CoA <=> (25S)-3alpha,7alpha,12alpha-Trihydroxy-5beta-cholestan-26-oyl-CoA (R08734, EC 5.1.99.4). Catalysed by alpha-methylacyl-CoA racemase: Amacr (122853923).
(25R)-3alpha,7alpha-Dihydroxy-5beta-cholestanoyl-CoA <=> (25S)-3alpha,7alpha-Dihydroxy-5beta-cholestanoyl-CoA (R08739, EC 5.1.99.4). Catalysed by alpha-methylacyl-CoA racemase: Amacr.
4,4-Dimethyl-5alpha-cholesta-8,14,24-trien-3beta-ol <=> 14-Demethyllanosterol. 14-Demethyllanosterol + NADP+ <=> 4,4-Dimethyl-5alpha-cholesta-8,14,24-trien-3beta-ol + NADPH + H+ (R05639, EC 1.3.1.70). Catalysed by Delta14-sterol reductase (lamin-B receptor): LBR (122851414).
OPC8-CoA <=> trans-2-Enoyl-OPC8-CoA. OPC8-CoA + FAD <=> trans-2-Enoyl-OPC8-CoA + FADH2 (R07888, EC 1.3.3.6). Catalysed by acyl-CoA oxidase: ACOX1, 122858314.
OPC6-CoA <=> trans-2-Enoyl-OPC6-CoA. OPC6-CoA + FAD <=> trans-2-Enoyl-OPC6-CoA + FADH2 (R07892, EC 1.3.3.6). Catalysed by acyl-CoA oxidase: ACOX1, 122858314.
OPC4-CoA <=> trans-2-Enoyl-OPC4-CoA. OPC4-CoA + FAD <=> trans-2-Enoyl-OPC4-CoA + FADH2 (R07896, EC 1.3.3.6). Catalysed by acyl-CoA oxidase: ACOX1, 122858314.
4-Coumarate <=> p-Coumaroyl-CoA. ATP + 4-Coumarate + CoA <=> AMP + Diphosphate + p-Coumaroyl-CoA (R01616, EC 6.2.1.12). Catalysed by 4-coumarate--CoA ligase: 122853241, 122853891, 122859425.
Pyruvate <=> Oxaloacetate. ATP + Pyruvate + HCO3- <=> ADP + Orthophosphate + Oxaloacetate (R00344, EC 6.4.1.1). Catalysed by pyruvate carboxylase: PCB (122854620).
Citrate <=> Acetyl-CoA. ATP + Citrate + CoA <=> ADP + Orthophosphate + Acetyl-CoA + Oxaloacetate (R00352, EC 2.3.3.8). Catalysed by ATP citrate (pro-S)-lyase: ATPCL (122849959), 122850348.
2-Oxoglutarate <=> L-Glutamate. L-Glutamate + NADP+ + H2O <=> 2-Oxoglutarate + Ammonia + NADPH + H+ (R00248, EC 1.4.1.3). Catalysed by glutamate dehydrogenase (NAD(P)+): Gdh (122849506).
D-Erythrose 4-phosphate + Glycerone phosphate <=> Sedoheptulose 1,7-bisphosphate. Sedoheptulose 1,7-bisphosphate <=> Glycerone phosphate + D-Erythrose 4-phosphate (R01829, EC 4.1.2.13). Catalysed by fructose-bisphosphate aldolase, class I: 122851881, 122851882.
3-Methyl-2-oxobutanoic acid <=> L-Valine. L-Valine + 2-Oxoglutarate <=> 3-Methyl-2-oxobutanoic acid + L-Glutamate (R01214, EC 2.6.1.42). Catalysed by branched-chain amino acid aminotransferase: Bcat.
(S)-3-Methyl-2-oxopentanoic acid <=> L-Isoleucine. L-Isoleucine + 2-Oxoglutarate <=> (S)-3-Methyl-2-oxopentanoic acid + L-Glutamate (R02199, EC 2.6.1.42). Catalysed by branched-chain amino acid aminotransferase: Bcat.
Dolichyl phosphate D-mannose + [Protein]-L-serine <=> (Man)1 (Ser/Thr)1. Dolichyl phosphate D-mannose + [Protein]-L-serine <=> Dolichyl phosphate + G13027 (R07620, EC 2.4.1.109). Catalysed by dolichyl-phosphate-mannose-protein mannosyltransferase: rt (122852756), twisted (122854683).
(GalNAc)1 (GlcNAc)1 (Man)1 (Rib-ol)1 (P)2 (Ser/Thr)1 <=> (GalNAc)1 (GlcNAc)1 (Man)1 (Rib-ol)2 (P)3 (Ser/Thr)1. G13093 + CDP-ribitol <=> G13094 + CMP (R12295, EC 2.7.8.-). Catalysed by fukutin-related protein: 122853017.
(GalNAc)1 (GlcNAc)1 (Man)1 (Rib-ol)2 (Xyl)1 (P)3 (Ser/Thr)1 <=> (GalNAc)1 (GlcA)1 (GlcNAc)1 (Man)1 (Rib-ol)2 (Xyl)1 (P)3 (Ser/Thr)1. G13095 + UDP-D-glucuronate <=> G13096 + UDP (R12296, EC 2.4.1.-). Catalysed by beta-1,4-glucuronyltransferase 1: 122855633.
(GalNAc)1 (GlcA)1 (GlcNAc)1 (Man)1 (Rib-ol)2 (Xyl)1 (P)3 (Ser/Thr)1 <=> (GalNAc)1 (GlcA)1 (GlcNAc)1 (Man)1 (Rib-ol)2 (Xyl)2 (P)3 (Ser/Thr)1. G13096 + UDP-D-xylose <=> G13097 + UDP (R12297, EC 2.4.2.-). Catalysed by glycosyltransferase-like protein LARGE: 122851026, 122855562.
(GalNAc)1 (GlcA)1 (GlcNAc)1 (Man)1 (Rib-ol)2 (Xyl)2 (P)3 (Ser/Thr)1 <=> (GalNAc)1 (GlcA)2 (GlcNAc)1 (Man)1 (Rib-ol)2 (Xyl)2 (P)3 (Ser/Thr)1. G13097 + UDP-D-glucuronate <=> G13098 + UDP (R12298, EC 2.4.1.-). Catalysed by glycosyltransferase-like protein LARGE: 122851026, 122855562.
D-Glycerate <=> 2-Phospho-D-glycerate. D-Glycerate + ATP <=> 2-Phospho-D-glycerate + ADP (R08572, EC 2.7.1.165). Catalysed by glycerate 2-kinase: 122849724.
L-Glutamate <=> L-Glutamyl-tRNA(Glu). tRNA(Glu) + L-Glutamate + ATP <=> L-Glutamyl-tRNA(Glu) + Diphosphate + AMP (R05578, EC 6.1.1.17). Catalysed by glutamyl-tRNA synthetase: GluRS-m (122852802); bifunctional glutamyl/prolyl-tRNA synthetase: GluProRS (122858439), 122858443.
Malonyl-[acp] methyl ester <=> 3-Ketoglutaryl-[acp] methyl ester. Malonyl-[acp] methyl ester + Malonyl-[acyl-carrier protein] <=> 3-Ketoglutaryl-[acp] methyl ester + CO2 + Acyl-carrier protein (R10115, EC 2.3.1.179). Catalysed by 3-oxoacyl-[acyl-carrier-protein] synthase II: 122858368.
Glutaryl-[acp] methyl ester <=> 3-Ketopimeloyl-[acp] methyl ester. Glutaryl-[acp] methyl ester + Malonyl-[acyl-carrier protein] <=> 3-Ketopimeloyl-[acp] methyl ester + CO2 + Acyl-carrier protein (R10119, EC 2.3.1.179). Catalysed by 3-oxoacyl-[acyl-carrier-protein] synthase II: 122858368.
Uridine <=> alpha-D-Ribose 1-phosphate. Uridine + Orthophosphate <=> Uracil + alpha-D-Ribose 1-phosphate (R01876, EC 2.4.2.3). Catalysed by uridine phosphorylase: 122849587, 122850282.
Riboflavin <=> FMN. ATP + Riboflavin <=> ADP + FMN (R00549, EC 2.7.1.26). Catalysed by riboflavin kinase: Rfk (122855489).
FMN <=> FAD. ATP + FMN <=> Diphosphate + FAD (R00161, EC 2.7.7.2). Catalysed by FAD synthetase: 122848145, 122854733.
5-Methoxy-2-methyl-3-(all-trans-polyprenyl)benzene-1,4-diol <=> 3-Demethylubiquinol. 5-Methoxy-2-methyl-3-(all-trans-polyprenyl)benzene-1,4-diol + Reduced acceptor + Oxygen <=> 3-Demethylubiquinol + Acceptor + H2O (R12067, EC 1.14.99.60). Catalysed by 3-demethoxyubiquinol 3-hydroxylase: Coq7.
L-Cystathionine <=> L-Homocysteine. L-Cystathionine + H2O <=> L-Homocysteine + Ammonia + Pyruvate (R01286, EC 4.4.1.13). Catalysed by kynurenine---oxoglutarate transaminase / cysteine-S-conjugate beta-lyase / glutamine---phenylpyruvate transaminase: Kyat (122852898).
Cob(II)yrinate a,c diamide <=> Adenosyl cobyrinate a,c diamide. 2 ATP + 2 Cob(II)yrinate a,c diamide + [Reduced NADPH---hemoprotein reductase] <=> 2 Triphosphate + 2 Adenosyl cobyrinate a,c diamide + [Oxidized NADPH---hemoprotein reductase] (R12184, EC 2.5.1.17). Catalysed by cob(I)alamin adenosyltransferase: 122857339.
5-Carboxy-2-pentenoyl-CoA <=> (3S)-3-Hydroxyadipyl-CoA. 5-Carboxy-2-pentenoyl-CoA + H2O <=> (3S)-3-Hydroxyadipyl-CoA (R06942, EC 4.2.1.17). Catalysed by enoyl-CoA hydratase: Echs1; enoyl-CoA hydratase / long-chain 3-hydroxyacyl-CoA dehydrogenase: Mtpalpha.
L-Tryptophan <=> L-Formylkynurenine. L-Tryptophan + Oxygen <=> L-Formylkynurenine (R00678, EC 1.13.11.11). Catalysed by tryptophan 2,3-dioxygenase: vermilion (122848861).
L-Formylkynurenine <=> L-Kynurenine. L-Formylkynurenine + H2O <=> Formate + L-Kynurenine (R01959, EC 3.5.1.9). Catalysed by arylformamidase: KFase (122854096).
L-Kynurenine <=> 3-Hydroxy-L-kynurenine. L-Kynurenine + Oxygen + NADPH + H+ <=> 3-Hydroxy-L-kynurenine + NADP+ + H2O (R01960, EC 1.14.13.9). Catalysed by kynurenine 3-monooxygenase: cn (122854707).
Deamino-NAD+ <=> NAD+. ATP + Deamino-NAD+ + L-Glutamine + H2O <=> AMP + Diphosphate + NAD+ + L-Glutamate (R00257, EC 6.3.5.1). Catalysed by NAD+ synthase (glutamine-hydrolysing): Nadsyn (122859312).
D-Fructose 6-phosphate <=> D-Mannose 6-phosphate. D-Mannose 6-phosphate <=> D-Fructose 6-phosphate (R00772, EC 5.3.1.8). Catalysed by mannose-6-phosphate isomerase: 122847537, 122847538.
Oxaloacetate <=> L-Aspartate. L-Aspartate + 2-Oxoglutarate <=> Oxaloacetate + L-Glutamate (R00355, EC 2.6.1.1). Catalysed by aspartate aminotransferase, cytoplasmic: Got1; aspartate aminotransferase, mitochondrial: Got2.
Pyruvate <=> L-Alanine. L-Alanine + 2-Oxoglutarate <=> Pyruvate + L-Glutamate (R00258, EC 2.6.1.2). Catalysed by alanine transaminase: 122851657.
7,8-Dihydroneopterin 3'-triphosphate <=> 6-Carboxy-5,6,7,8-tetrahydropterin. 7,8-Dihydroneopterin 3'-triphosphate + H2O <=> 6-Carboxy-5,6,7,8-tetrahydropterin + Acetaldehyde + Triphosphate (R09959, EC 4.1.2.50). Catalysed by 6-pyruvoyltetrahydropterin/6-carboxytetrahydropterin synthase: 122857934, 122860081.
Acetate <=> Acetyl-CoA. ATP + Acetate + CoA <=> AMP + Diphosphate + Acetyl-CoA (R00235, EC 6.2.1.1). Catalysed by acetyl-CoA synthetase: AcCoAS (122856771).
L-Gulonate <=> L-Gulono-1,4-lactone. L-Gulono-1,4-lactone + H2O <=> L-Gulonate (R02933, EC 3.1.1.17). Catalysed by gluconolactonase: 122852010, 122855390.
2-Oxo-3-hydroxy-4-phosphobutanoate <=> O-Phospho-4-hydroxy-L-threonine. O-Phospho-4-hydroxy-L-threonine + 2-Oxoglutarate <=> 2-Oxo-3-hydroxy-4-phosphobutanoate + L-Glutamate (R05085, EC 2.6.1.52). Catalysed by phosphoserine aminotransferase: 122855756.
Pyridoxine phosphate <=> Pyridoxal phosphate. Pyridoxine phosphate + Oxygen <=> Hydrogen peroxide + Pyridoxal phosphate (R00278, EC 1.4.3.5). Catalysed by pyridoxamine 5'-phosphate oxidase: 122851888, 122853941, 122855187.
Thiamin monophosphate <=> Thiamine. Thiamin monophosphate + H2O <=> Thiamine + Orthophosphate (R02135, EC 3.1.3.1, 3.1.3.2). Catalysed by alkaline phosphatase: 122848089, 122848884, 122849325, 122849326, 122849692, 122857883; low molecular weight phosphotyrosine protein phosphatase: 122858507.
Thiamine <=> Thiamin diphosphate. ATP + Thiamine <=> AMP + Thiamin diphosphate (R00619, EC 2.7.6.2). Catalysed by thiamine pyrophosphokinase: 122850044.
L-Tryptophan <=> Tryptamine. L-Tryptophan <=> Tryptamine + CO2 (R00685, EC 4.1.1.105, 4.1.1.28). Catalysed by aromatic-L-amino-acid/L-tryptophan decarboxylase: 122847350, Ddc.
[Protein]-L-serine + UDP-N-acetyl-D-galactosamine <=> Tn antigen. UDP-N-acetyl-D-galactosamine + [Protein]-L-serine <=> UDP + Tn antigen (R05907, EC 2.4.1.41). Catalysed by polypeptide N-acetylgalactosaminyltransferase: 122848965, Pgant2 (122852331), 122853691, Pgant6 (122854475), Pgant9 (122855253), Pgant7 (122856586), Pgant5 (122858403), Pgant35A (122858600).
Tn antigen <=> Thomsen-Friedenreich antigen. UDP-D-galactose + Tn antigen <=> UDP + Thomsen-Friedenreich antigen (R05908, EC 2.4.1.122). Catalysed by glycoprotein-N-acetylgalactosamine 3-beta-galactosyltransferase: 122853300, 122856266, C1GalTA (122857203).
L-Cystathionine <=> L-Cysteine. L-Cystathionine + H2O <=> L-Cysteine + Ammonia + 2-Oxobutanoate (R01001, EC 4.4.1.1). Catalysed by cystathionine gamma-lyase: Cth (122848970).
N-Acetylneuraminate 9-phosphate <=> N-Acetylneuraminate. N-Acetylneuraminate 9-phosphate + H2O <=> N-Acetylneuraminate + Orthophosphate (R01805, EC 3.1.3.29). Catalysed by N-acylneuraminate-9-phosphatase: 122855777.
L-Tyrosine <=> Tyramine. L-Tyrosine <=> Tyramine + CO2 (R00736, EC 4.1.1.28). Catalysed by aromatic-L-amino-acid/L-tryptophan decarboxylase: 122847350, Ddc.
Ammonia <=> L-Glutamine. ATP + L-Glutamate + Ammonia <=> ADP + Orthophosphate + L-Glutamine (R00253, EC 6.3.1.2). Catalysed by glutamine synthetase: Gs2 (122859415).
(2R)-3-Sulfolactate <=> 3-Sulfopyruvate. (2R)-3-Sulfolactate + NAD+ <=> 3-Sulfopyruvate + NADH + H+ (R07136, EC 1.1.1.37). Catalysed by malate dehydrogenase: Mdh1; malate dehydrogenase: 122848299, 122853036.
N-Acetylornithine <=> L-Ornithine. N-Acetylornithine + H2O <=> Acetate + L-Ornithine (R00669, EC 3.5.1.14). Catalysed by aminoacylase: 122848000, 122848393, 122848968.
L-Aspartate <=> beta-Alanine. L-Aspartate <=> beta-Alanine + CO2 (R00489, EC 4.1.1.11, 4.1.1.15). Catalysed by glutamate decarboxylase: Gad1; sulfinoalanine decarboxylase / aspartate 1-decarboxylase: 122849980, black (122851656).
Acetoacetate <=> (R)-3-Hydroxybutanoate. (R)-3-Hydroxybutanoate + NAD+ <=> Acetoacetate + NADH + H+ (R01361, EC 1.1.1.30). Catalysed by 3-hydroxybutyrate dehydrogenase: 122852666.
Spermine <=> 3-Aminopropanal. Spermine + Oxygen + H2O <=> Spermidine + 3-Aminopropanal + Hydrogen peroxide (R09076, EC 1.5.3.16). Catalysed by spermine oxidase: 122860139.
3-Aminopropanal <=> beta-Alanine. 3-Aminopropanal + NAD+ + H2O <=> beta-Alanine + NADH + H+ (R00904, EC 1.2.1.3, 1.2.1.5). Catalysed by aldehyde dehydrogenase (NAD+): 122855634, 122855635, Aldh; aldehyde dehydrogenase (NAD(P)+): Aldh-III (122851116); aldehyde dehydrogenase family 7 member A1: Aldh7A1.
N-Acetyl-alpha-D-galactosamine 1-phosphate <=> UDP-N-acetyl-D-galactosamine. UTP + N-Acetyl-alpha-D-galactosamine 1-phosphate <=> Diphosphate + UDP-N-acetyl-D-galactosamine (R10183, EC 2.7.7.83). Catalysed by UDP-N-acetylglucosamine/UDP-N-acetylgalactosamine diphosphorylase: mmy.
Lycopene <=> gamma-Carotene (R05341, EC 5.5.1.19). Catalysed by 15-cis-phytoene synthase / lycopene beta-cyclase: 122854487.
Androstenedione <=> Testosterone. Testosterone + NAD+ <=> Androstenedione + NADH + H+ (R01836, EC 1.1.1.239). Catalysed by 17beta-estradiol 17-dehydrogenase / 3alpha(17beta)-hydroxysteroid dehydrogenase (NAD+) / 3-oxoacyl-[acyl-carrier protein] reductase alpha subunit: 122854537.
Testosterone <=> Dihydrotestosterone. Dihydrotestosterone + NADP+ <=> Testosterone + NADPH + H+ (R02497, EC 1.3.1.22). Catalysed by 3-oxo-5-alpha-steroid 4-dehydrogenase 3 / polyprenol reductase: 122854151.
(S)-Malate <=> Pyruvate + CO2. (S)-Malate + NADP+ <=> Pyruvate + CO2 + NADPH + H+ (R00216, EC 1.1.1.40). Catalysed by malate dehydrogenase (oxaloacetate-decarboxylating)(NADP+): Men-b (122848546), 122852426.
Sulfate <=> Adenylyl sulfate. ATP + Sulfate <=> Diphosphate + Adenylyl sulfate (R00529, EC 2.7.7.4). Catalysed by 3'-phosphoadenosine 5'-phosphosulfate synthase: Papss (122860408).
Adenylyl sulfate <=> 3'-Phosphoadenylyl sulfate. ATP + Adenylyl sulfate <=> ADP + 3'-Phosphoadenylyl sulfate (R00509, EC 2.7.1.25). Catalysed by 3'-phosphoadenosine 5'-phosphosulfate synthase: Papss.
2,5-Dioxopentanoate <=> 2-Oxoglutarate. 2,5-Dioxopentanoate + NADP+ + H2O <=> 2-Oxoglutarate + NADPH + H+ (R00264, EC 1.2.1.3). Catalysed by aldehyde dehydrogenase (NAD+): 122855634, 122855635, Aldh.
gamma-Carotene <=> beta-Carotene (R03824, EC 5.5.1.19). Catalysed by 15-cis-phytoene synthase / lycopene beta-cyclase: 122854487.
Phenylpyruvate <=> L-Phenylalanine. L-Phenylalanine + 2-Oxoglutarate <=> Phenylpyruvate + L-Glutamate (R00694, EC 2.6.1.1, 2.6.1.5). Catalysed by tyrosine aminotransferase: Tat; aspartate aminotransferase, cytoplasmic: Got1; aspartate aminotransferase, mitochondrial: Got2.
L-Glutamate 5-semialdehyde <=> L-Glutamate. L-Glutamate 5-semialdehyde + NADP+ + H2O <=> L-Glutamate + NADPH + H+ (R13148, EC 1.2.1.88). Catalysed by 1-pyrroline-5-carboxylate dehydrogenase: P5CDh1 (122852780).
Sarcosine <=> Glycine. Sarcosine + Tetrahydrofolate + Electron-transferring flavoprotein <=> Glycine + 5,10-Methylenetetrahydrofolate + Reduced electron-transferring flavoprotein (R00611, EC 1.5.8.3). Catalysed by sarcosine dehydrogenase: 122855053.
UDP-glucuronate <=> UDP-D-xylose. UDP-glucuronate <=> UDP-D-xylose + CO2 (R01384, EC 4.1.1.35). Catalysed by UDP-glucuronate decarboxylase: Uxs (122860718).
myo-Inositol <=> D-Glucuronate. myo-Inositol + Oxygen <=> D-Glucuronate + H2O (R01184, EC 1.13.99.1). Catalysed by inositol oxygenase: Miox (122848438).
N-Acetyl-D-glucosamine <=> N-Acetyl-D-glucosamine 6-phosphate. ATP + N-Acetyl-D-glucosamine <=> ADP + N-Acetyl-D-glucosamine 6-phosphate (R01201, EC 2.7.1.59). Catalysed by N-acetylglucosamine kinase: Nagk (122851311).
N-Acylsphingosine <=> Glucosylceramide. UDP-glucose + N-Acylsphingosine <=> UDP + Glucosylceramide (R01497, EC 2.4.1.80). Catalysed by ceramide glucosyltransferase: GlcT (122855409).
Betaine aldehyde <=> Betaine. Betaine aldehyde + NAD+ + H2O <=> Betaine + NADH + 2 H+ (R02565, EC 1.2.1.8). Catalysed by aldehyde dehydrogenase family 7 member A1: Aldh7A1.
Betaine aldehyde <=> Betaine. Betaine aldehyde + NADP+ + H2O <=> Betaine + NADPH + 2 H+ (R02566, EC 1.2.1.8). Catalysed by aldehyde dehydrogenase family 7 member A1: Aldh7A1.
Lactosylceramide <=> Globotriaosylceramide. UDP-D-galactose + Lactosylceramide <=> UDP + Globotriaosylceramide (R05960, EC 2.4.1.228). Catalysed by lactosylceramide 4-alpha-galactosyltransferase: 122852499, 122852895, 122857547.
Lc3Cer <=> Lc4Cer. UDP-D-galactose + Lc3Cer <=> UDP + Lc4Cer (R06006, EC 2.4.1.86). Catalysed by beta-1,3-galactosyltransferase 5: 122851001, 122853764; beta-1,3-galactosyltransferase 1: 122851376, 122852897, 122854055, 122854056.
Hexadecanoic acid <=> Palmitoyl-CoA. ATP + Hexadecanoic acid + CoA <=> AMP + Palmitoyl-CoA + Diphosphate (R01280, EC 6.2.1.3). Catalysed by long-chain-fatty-acid---CoA ligase: 122849827, Acsl (122854540); long-chain-fatty-acid---CoA ligase: bgm (122853473), 122856565.
Ubiquinone + NADH + H+ => Ubiquinol + NAD+. Ubiquinone + NADH + H+ + 4 H+ <=> Ubiquinol + NAD+ + 4 H+ (R11945, EC 7.1.1.2). Catalysed by NADH-ubiquinone oxidoreductase chain 1: ND1 (63649842); NADH-ubiquinone oxidoreductase chain 2: ND2 (63649813); NADH-ubiquinone oxidoreductase chain 3: ND3 (63649826); NADH-ubiquinone oxidoreductase chain 4: ND4 (63649835); NADH-ubiquinone oxidoreductase chain 4L: ND4L (63649836); NADH-ubiquinone oxidoreductase chain 5: ND5 (63649833); NADH-ubiquinone oxidoreductase chain 6: ND6 (63649839); NADH dehydrogenase (ubiquinone) Fe-S protein 1: ND-75 (122857730); NADH dehydrogenase (ubiquinone) Fe-S protein 2: ND-49 (122848750); NADH dehydrogenase (ubiquinone) Fe-S protein 3: ND-30 (122853288); NADH dehydrogenase (ubiquinone) Fe-S protein 7: ND-20 (122850181); NADH dehydrogenase (ubiquinone) Fe-S protein 8: ND-23 (122854265); NADH dehydrogenase (ubiquinone) flavoprotein 1: ND-51 (122853250); NADH dehydrogenase (ubiquinone) flavoprotein 2: ND-24 (122852117).
Ubiquinone + Succinate <=> Ubiquinol + Fumarate (R13223, EC 1.3.5.1). Catalysed by succinate dehydrogenase (ubiquinone) flavoprotein subunit: SdhA, 122860567; succinate dehydrogenase (ubiquinone) iron-sulfur subunit: SdhB, 122848933.
D-Ribose 5-phosphate <=> 5-Phospho-alpha-D-ribose 1-diphosphate. ATP + D-Ribose 5-phosphate <=> AMP + 5-Phospho-alpha-D-ribose 1-diphosphate (R01049, EC 2.7.6.1). Catalysed by ribose-phosphate pyrophosphokinase: Prps (122856639).
(Glc)3 (GlcNAc)2 (Man)9 (PP-Dol)1 + Protein asparagine <=> Dolichyl diphosphate + (Glc)3 (GlcNAc)2 (Man)9 (Asn)1. Protein asparagine + G00008 <=> Dolichyl diphosphate + G00009 (R05976, EC 2.4.99.18). Catalysed by dolichyl-diphosphooligosaccharide---protein glycosyltransferase subunit 4: 122851265; dolichyl-diphosphooligosaccharide---protein glycosyltransferase: Stt3B (122854838), Stt3A (122860721); dolichyl-diphosphooligosaccharide---protein glycosyltransferase subunit 1 (ribophorin I): Rpn1 (122852713), 122854907; dolichyl-diphosphooligosaccharide---protein glycosyltransferase subunit 2 (ribophorin II): OstDelta (122860665); dolichyl-diphosphooligosaccharide---protein glycosyltransferase subunit DAD1/OST2: Dad1 (122861135); dolichyl-diphosphooligosaccharide---protein glycosyltransferase subunit DDOST/WBP1: Ost48 (122852560).
Malonyl-[acyl-carrier protein] + Hexadecanoyl-[acp] <=> 3-Oxostearoyl-[acp]. Hexadecanoyl-[acp] + Malonyl-[acyl-carrier protein] <=> 3-Oxostearoyl-[acp] + Acyl-carrier protein + CO2 (R07762, EC 2.3.1.179, 2.3.1.199). Catalysed by 3-oxoacyl-[acyl-carrier-protein] synthase II: 122858368; elongation of very long chain fatty acids protein 6: Baldspot (122854897).
Tetradecanoyl-[acp] <=> Tetradecanoic acid. Tetradecanoyl-[acp] + H2O <=> Acyl-carrier protein + Tetradecanoic acid (R08159, EC 3.1.2.14). Catalysed by fatty acid synthase, animal type: 122850599, FASN1, 122856284, 122856308, 122856310, 122858803, 122858805, 122858806.
Hexadecanoyl-[acp] <=> Hexadecanoic acid. Hexadecanoyl-[acp] + H2O <=> Acyl-carrier protein + Hexadecanoic acid (R01706, EC 2.3.1.85). Catalysed by fatty acid synthase, animal type: 122850599, FASN1, 122856284, 122856308, 122856310, 122858803, 122858805, 122858806.
Hexadecanoic acid <=> Palmitoyl-CoA. Palmitoyl-CoA + H2O <=> CoA + Hexadecanoic acid (R01274, EC 3.1.2.22). Catalysed by palmitoyl-protein thioesterase: Ppt2 (122853179), Ppt1 (122858318).
Palmitoyl-CoA + Retinol <=> CoA + Retinyl palmitate (R02367, EC 2.3.1.76). Catalysed by diacylglycerol O-acyltransferase 1: mdy.
Retinol <=> Retinal. Retinol + NAD+ <=> Retinal + NADH + H+ (R02124, EC 1.1.1.1, 1.1.1.105). Catalysed by S-(hydroxymethyl)glutathione dehydrogenase / alcohol dehydrogenase: Fdh (122854477); all-trans-retinol dehydrogenase (NAD+): firl (122847544), 122850822, 122851792, 122851798, 122853694, 122854369.
Links Retinol and Retinyl ester. Acyl-CoA + Retinol <=> CoA + Retinyl ester (R02366, EC 2.3.1.76). Catalysed by diacylglycerol O-acyltransferase 1: mdy.
11-cis-Retinol <=> 11-cis-Retinyl palmitate. Palmitoyl-CoA + 11-cis-Retinol <=> CoA + 11-cis-Retinyl palmitate (R08381, EC 2.3.1.76). Catalysed by diacylglycerol O-acyltransferase 1: mdy.
Retinol <=> Retinal. Retinol + NADP+ <=> Retinal + NADPH + H+ (R08379, EC 1.1.1.300). Catalysed by retinol dehydrogenase 12: 122848156, 122852710.
Acetyl-CoA <=> Malonyl-CoA. Malonyl-CoA <=> Acetyl-CoA + CO2 (R00233, EC 4.1.1.9). Catalysed by malonyl-CoA decarboxylase: 122858110.
Malonyl-CoA <=> Very-long-chain 3-oxoacyl-CoA. Very-long-chain acyl-CoA + Malonyl-CoA <=> Very-long-chain 3-oxoacyl-CoA + CO2 + CoA (R10825, EC 2.3.1.199). Catalysed by elongation of very long chain fatty acids protein 6: Baldspot; elongation of very long chain fatty acids protein 4: 122854668; elongation of very long chain fatty acids protein 7: 122855855, 122858703, 122858710, 122858711.
Acetoacetyl-CoA <=> Acetoacetate. Succinyl-CoA + Acetoacetate <=> Succinate + Acetoacetyl-CoA (R00410, EC 2.8.3.5). Catalysed by 3-oxoacid CoA-transferase: SCOT (122848784).
Cholesterol <=> 7-Dehydrocholesterol. Cholesterol + Oxygen + NADH + H+ <=> 7-Dehydrocholesterol + NAD+ + 2 H2O (R11007, EC 1.14.19.21). Catalysed by cholesterol 7-desaturase: nvd (122855124).
Cholesterol <=> 7-Dehydrocholesterol. Cholesterol + Oxygen + NADPH + H+ <=> 7-Dehydrocholesterol + NADP+ + 2 H2O (R11008, EC 1.14.19.21). Catalysed by cholesterol 7-desaturase: nvd.
Carnosine <=> beta-Alanyl-N(pi)-methyl-L-histidine. S-Adenosyl-L-methionine + Carnosine <=> S-Adenosyl-L-homocysteine + beta-Alanyl-N(pi)-methyl-L-histidine (R02144, EC 2.1.1.22). Catalysed by carnosine N-methyltransferase: 122852143.
beta-Alanine <=> Carnosine. Carnosine + H2O <=> beta-Alanine + L-Histidine (R01166, EC 3.4.13.18). Catalysed by cytosolic nonspecific dipeptidase: Cndp2 (122856964).
3-Oxopropanoate <=> beta-Alanine. beta-Alanine + 2-Oxoglutarate <=> 3-Oxopropanoate + L-Glutamate (R00908, EC 2.6.1.19). Catalysed by 4-aminobutyrate aminotransferase / (S)-3-amino-2-methylpropionate transaminase: 122857379.
Methylmalonate <=> (R)-Methylmalonyl-CoA. Methylmalonate + CoA + ATP <=> (R)-Methylmalonyl-CoA + AMP + Diphosphate (R03383, EC 6.2.1.-). Catalysed by malonyl-CoA/methylmalonyl-CoA synthetase: Acsf3 (122857106).
Propanoyl-CoA <=> 2-Methylacetoacetyl-CoA. Propanoyl-CoA + Acetyl-CoA <=> CoA + 2-Methylacetoacetyl-CoA (R00927, EC 2.3.1.16). Catalysed by acetyl-CoA acyltransferase 2: yip2; acetyl-CoA acyltransferase: Mtpbeta.
Propanoyl-CoA <=> Enzyme N6-(S-propyldihydrolipoyl)lysine. Propanoyl-CoA + Enzyme N6-(dihydrolipoyl)lysine <=> CoA + Enzyme N6-(S-propyldihydrolipoyl)lysine (R10998, EC 2.3.1.168). Catalysed by 2-oxoisovalerate dehydrogenase E2 component (dihydrolipoyl transacylase): Dbct.
L-Glutamate <=> L-Glutamine. L-Glutamine + H2O <=> L-Glutamate + Ammonia (R00256, EC 3.5.1.2, 6.3.5.5). Catalysed by glutaminase: GLS (122855590); carbamoyl-phosphate synthase / aspartate carbamoyltransferase / dihydroorotase: 122854920, rudimentary.
2-Oxoglutaramate <=> 2-Oxoglutarate. 2-Oxoglutaramate + H2O <=> 2-Oxoglutarate + Ammonia (R00269, EC 3.5.1.3). Catalysed by omega-amidase: 122860347.
2-Oxoglutarate <=> L-Glutamate. 2 L-Glutamate + NAD+ <=> L-Glutamine + 2-Oxoglutarate + NADH + H+ (R00093, EC 1.4.1.14). Catalysed by glutamate synthase (NADH): 122853354.
L-Glutamate <=> (S)-1-Pyrroline-5-carboxylate. (S)-1-Pyrroline-5-carboxylate + NAD+ + 2 H2O <=> L-Glutamate + NADH + H+ (R00707, EC 1.2.1.88). Catalysed by 1-pyrroline-5-carboxylate dehydrogenase: P5CDh1.
2-Oxoglutarate <=> L-Glutamate. L-Glutamate + NAD+ + H2O <=> 2-Oxoglutarate + Ammonia + NADH + H+ (R00243, EC 1.4.1.3). Catalysed by glutamate dehydrogenase (NAD(P)+): Gdh.
Glycine + 2-Oxoglutarate <=> Glyoxylate + L-Glutamate. Glycine + H2O + Oxygen <=> Glyoxylate + Ammonia + Hydrogen peroxide (R00366, EC 1.4.3.3). Catalysed by D-amino-acid oxidase: Daao2 (122858258).
Glyoxylate <=> Glycolate. Glycolate + NADP+ <=> Glyoxylate + NADPH + H+ (R00465, EC 1.1.1.79). Catalysed by glyoxylate/hydroxypyruvate reductase: 122849679.
(4R)-4-Hydroxy-2-oxoglutarate <=> L-erythro-4-Hydroxyglutamate. L-erythro-4-Hydroxyglutamate + 2-Oxoglutarate <=> (4R)-4-Hydroxy-2-oxoglutarate + L-Glutamate (R05052, EC 2.6.1.1). Catalysed by aspartate aminotransferase, cytoplasmic: Got1; aspartate aminotransferase, mitochondrial: Got2.
L-erythro-4-Hydroxyglutamate <=> L-1-Pyrroline-3-hydroxy-5-carboxylate. L-1-Pyrroline-3-hydroxy-5-carboxylate + NAD+ + 2 H2O <=> L-erythro-4-Hydroxyglutamate + NADH + H+ (R04444, EC 1.2.1.88). Catalysed by 1-pyrroline-5-carboxylate dehydrogenase: P5CDh1.
L-erythro-4-Hydroxyglutamate <=> L-1-Pyrroline-3-hydroxy-5-carboxylate. L-1-Pyrroline-3-hydroxy-5-carboxylate + NADP+ + 2 H2O <=> L-erythro-4-Hydroxyglutamate + NADPH + H+ (R04445, EC 1.2.1.88). Catalysed by 1-pyrroline-5-carboxylate dehydrogenase: P5CDh1.
L-erythro-4-Hydroxyglutamate <=> L-4-Hydroxyglutamate semialdehyde. L-erythro-4-Hydroxyglutamate + NADH + H+ <=> L-4-Hydroxyglutamate semialdehyde + NAD+ + H2O (R05051, EC 1.2.1.88). Catalysed by 1-pyrroline-5-carboxylate dehydrogenase: P5CDh1.
L-Serine + Glyoxylate <=> Glycine + Hydroxypyruvate. L-Serine + Pyruvate <=> Hydroxypyruvate + L-Alanine (R00585, EC 2.6.1.51). Catalysed by alanine-glyoxylate transaminase / serine-glyoxylate transaminase / serine-pyruvate transaminase: Agxt.
Pyridoxine <=> Pyridoxine phosphate. ATP + Pyridoxine <=> ADP + Pyridoxine phosphate (R01909, EC 2.7.1.35). Catalysed by pyridoxine kinase: Pdxk (122848204).
Hydroxypyruvate <=> 2-Hydroxy-3-oxopropanoate (R01394, EC 5.3.1.22). Catalysed by hydroxypyruvate isomerase: Gip (122860454).
Glycine <=> L-2-Amino-3-oxobutanoic acid. Acetyl-CoA + Glycine <=> CoA + L-2-Amino-3-oxobutanoic acid (R00371, EC 2.3.1.29). Catalysed by glycine C-acetyltransferase: Gcat (122860355).
Glycine <=> L-Threonine. L-Threonine <=> Glycine + Acetaldehyde (R00751, EC 4.1.2.48). Catalysed by threonine aldolase: 122860951.
L-Threonine <=> L-2-Amino-3-oxobutanoic acid. L-Threonine + NAD+ <=> L-2-Amino-3-oxobutanoic acid + NADH + H+ (R01465, EC 1.1.1.103). Catalysed by threonine 3-dehydrogenase: Tdh (122854716).

Name of this pathway: Metabolic pathways - Aphidius gifuensis
KEGG pathway agif01100
